Salinibacter ruber DSM 13855 SEED model (ModelSEED/ProjectNotebooks): Purine conversions
Organism: Salinibacter ruber DSM 13855
20 reactions and 17 genes.

- H2O + dGTP ⇌ H+ + Deoxyguanosine + Triphosphate in the cytosol. dGTP triphosphohydrolase (EC 3.1.5.1), encoded by peg.1613.
- ATP + Deoxyguanosine ⇌ ADP + dGMP in the cytosol. ATP:deoxyguanosine 5'-phosphotransferase (EC 2.7.1.113), encoded by (peg.1183) or (peg.891).
- H2O + H+ + Deoxyadenosine → NH3 + Deoxyinosine in the cytosol. Deoxyadenosine aminohydrolase (EC 3.5.4.4), encoded by peg.623.
- Phosphate + H+ + Deoxyinosine ⇌ HYXN + deoxyribose-1-phosphate in the cytosol. Deoxyinosine:orthophosphate ribosyltransferase (EC 2.4.2.1), encoded by (peg.2017) or (peg.641).
- Phosphate + H+ + Inosine ⇌ HYXN + Ribose 1-phosphate in the cytosol. inosine:orthophosphate ribosyltransferase (EC 2.4.2.1), encoded by (peg.2017) or (peg.641).
- PRPP + HYXN → PPi + IMP in the cytosol. IMP:pyrophosphate phosphoribosyltransferase (EC 2.4.2.8), encoded by peg.1617.
- GTP + L-Aspartate + IMP → Phosphate + GDP + 2 H+ + Adenylosuccinate in the cytosol. IMP:L-aspartate ligase (GDP-forming) (EC 6.3.4.4), encoded by peg.1727.
- Adenylosuccinate ⇌ AMP + Fumarate in the cytosol. N6-(1,2-Dicarboxyethyl)AMP AMP-lyase (EC 4.3.2.2), encoded by peg.351.
- H2O + NAD + IMP ⇌ NADH + H+ + XMP in the cytosol. IMP:NAD+ oxidoreductase (EC 1.1.1.205), encoded by (peg.1412) or (peg.2308) or (peg.2367).
- H2O + ATP + L-Glutamine + XMP → PPi + AMP + L-Glutamate + H+ + GMP in the cytosol. Xanthosine-5'-phosphate:L-glutamine amido-ligase (AMP-forming) (EC 6.3.5.2), encoded by (peg.1961) or (peg.910).
- Phosphate + H+ + Adenosine ⇌ Adenine + Ribose 1-phosphate in the cytosol. Adenosine:orthophosphate ribosyltransferase (EC 2.4.2.1), encoded by (peg.2017) or (peg.641).
- H2O + H+ + Adenine → NH3 + HYXN in the cytosol. Adenine aminohydrolase (EC 3.5.4.2), encoded by peg.2247.
- Phosphate + H+ + Xanthosine ⇌ XAN + Ribose 1-phosphate in the cytosol. Xanthosine:orthophosphate ribosyltransferase (EC 2.4.2.1), encoded by (peg.2017) or (peg.641).
- Phosphate + H+ + Guanosine ⇌ Guanine + Ribose 1-phosphate in the cytosol. guanosine:orthophosphate ribosyltransferase (EC 2.4.2.1), encoded by (peg.2017) or (peg.641).
- PRPP + Guanine → PPi + GMP in the cytosol. GMP:pyrophosphate phosphoribosyltransferase (EC 2.4.2.7), encoded by peg.1617.
- H2O + H+ + Adenosine → NH3 + Inosine in the cytosol. Adenosine aminohydrolase (EC 3.5.4.4), encoded by peg.623.
- ATP + AMP ⇌ 2 ADP in the cytosol. ATP:AMP phosphotransferase (EC 2.7.4.3), encoded by peg.1772.
- ATP + GDP ⇌ ADP + GTP in the cytosol. ATP:nucleoside-diphosphate phosphatransferase (EC 2.7.4.6), encoded by peg.1007.
- ATP + Deoxyadenosine ⇌ ADP + dAMP in the cytosol. ATP:deoxyadenosine 5'-phosphotransferase (EC 2.7.1.76), encoded by (peg.1183) or (peg.891).
- ATP + dAMP ⇌ ADP + dADP in the cytosol. ATP:AMP phosphotransferase (EC 2.7.4.3), encoded by peg.1772.

Genes: peg.1727, peg.2017, peg.641, peg.1183, peg.891, peg.1961, peg.910, peg.351, peg.1613, peg.1772, peg.623, peg.1412, peg.2308, peg.2367, peg.2247, peg.1617, peg.1007